Organism: Bos taurus
Category: Metabolite Pathway / Metabolic
Propagated by homology from SMP0039775

## Description
A triglyceride (TG, triacylglycerol, TAG, or triacylglyceride) is an ester derived from glycerol and three fatty acids. Triglycerides are the main constituents of body fat in humans and other animals, as well as vegetable fat. They are also present in the blood to enable the bidirectional transference of adipose fat and blood glucose from the liver, and are a major component of human skin oils (Wikipedia). De novo biosynthesis of triglycerides is also known as the phosphatidic acid pathway, and it is mainly associated with the liver and adipose tissue. All membrane-localized enzymes are coloured dark green in the image. First, dihydroxyacetone phosphate (or glycerone phosphate) from glycolysis is used by the cytosolic enzyme glycerol-3-phosphate dehydrogenase [NAD(+)] to synthesize sn-glycerol 3-phosphate. Second, the mitochondrial outer membrane enzyme glycerol-3-phosphate acyltransferase esterifies an acyl-group to the sn-1 position of sn-glycerol 3-phosphate to form 1-acyl-sn-glycerol 3-phosphate (lysophosphatidic acid or LPA). The next three steps are localized to the endoplasmic reticulum membrane. The enzyme 1-acyl-sn-glycerol-3-phosphate acyltransferase converts LPA into phosphatidic acid (1,2-diacyl-sn-glycerol 3-phosphate) by esterifying an acyl-group to the sn-2 position of the glycerol backbone. Next, magnesium-dependent phosphatidate phosphatase catalyzes the conversion of phosphatidic acid into diacylglycerol. Last, the enzyme diacylglycerol O-acyltransferase synthesizes triacylglycerol from diacylglycerol and a fatty acyl-CoA.

## Reactions and transport
1. NADH + Dihydroxyacetone phosphate + Hydrogen Ion => NAD + Glycerol 3-phosphate; catalysed by Glycerol-3-phosphate dehydrogenase [NAD(+)], cytoplasmic (GPD1)
2. Isononadecanoyl-CoA + Glycerol 3-phosphate => Coenzyme A + LPA(i-19:0/0:0); catalysed by Dihydroxyacetone phosphate acyltransferase (GNPAT)
3. Transport: LPA(i-19:0/0:0) [Mitochondrial Outer Membrane] => LPA(i-19:0/0:0) [Endoplasmic Reticulum Membrane]
4. LPA(i-19:0/0:0) + Isoheneicosanoyl-CoA => Coenzyme A + PA(i-19:0/i-21:0); catalysed by 1-acyl-sn-glycerol-3-phosphate acyltransferase alpha (AGPAT1)
5. PA(i-19:0/i-21:0) + Water => DG(i-19:0/i-21:0/0:0) + Phosphate; catalysed by Lipin 1 (LPIN1)
6. DG(i-19:0/i-21:0/0:0) + Isoheneicosanoyl-CoA => Coenzyme A + TG(i-19:0/i-21:0/i-21:0); catalysed by Diacylglycerol O-acyltransferase 1 (DGAT1)

## Linked pathways
Glycolysis via Dihydroxyacetone phosphate

## Proteins
Glycerol-3-phosphate dehydrogenase [NAD(+)], cytoplasmic (GPD1, Q5EA88); Dihydroxyacetone phosphate acyltransferase (GNPAT, A4IF87); Lipin 1 (LPIN1, E1BPE8); Diacylglycerol O-acyltransferase 1 (DGAT1, Q8MK44); 1-acyl-sn-glycerol-3-phosphate acyltransferase alpha (AGPAT1, Q95JH2)

## Metabolites
Coenzyme A; DG(i-19:0/i-21:0/0:0); Dihydroxyacetone phosphate; Glycerol 3-phosphate; Hydrogen Ion; Isoheneicosanoyl-CoA; Isononadecanoyl-CoA; LPA(i-19:0/0:0); NAD; NADH; PA(i-19:0/i-21:0); Phosphate; TG(i-19:0/i-21:0/i-21:0); Water

## References
PMID 8944226, PMID 16305752, PMID 11860120, PMID 19393038, PMID 11827942, PMID 12077321

Pathway: De Novo Triacylglycerol Biosynthesis TG(i-19:0/i-21:0/i-21:0) (SMP0110969, PW112012)